Glyoxylate and dicarboxylate metabolism in an organism or community that the file does not name
Subsystem of MegaModel for ASV06060;seqs=263;samples=10 from 1 members (ModelSEED/MicrobiomeNotebooks), a genome-scale metabolic model of an organism or community that the file does not name. It holds 3 reactions and 4 genes.
The model file names no subsystems; reactions are grouped by the subsystem or pathway that their identifiers have in BiGG, VMH, KEGG or MetaCyc, so a group may be only a fragment of its pathway.

1. glu-L[c]:ferredoxin oxidoreductase (transaminating) (GLFRDO), EC 1.4.7.1
   Oxidized ferredoxin + 2 L-glutamate ⇌ Reduced ferredoxin + 2-Oxoglutarate + L-glutamine  (cytosol)
   Genes: BN1242_RS06510

2. Glycolate oxidase (GLYCTO1), EC 1.1.3.15
   glycolate + O2 → Hydrogen peroxide + glyoxylate  (cytosol)
   Genes: unknown gene and BN1242_RS07990

3. Glyoxylate Oxidase (GLXO1)
   glyoxylate + H2O + NAD+ → oxalate(2-) + 2 H+ + NADH  (cytosol)
   Genes: BN1242_RS11630 or BN1242_RS07810

Genes: BN1242_RS06510, BN1242_RS11630, BN1242_RS07810, BN1242_RS07990